AGORA2 Escherichia coli O45 H2 str 03 EN 705: Nucleotide salvage pathway
Organism: Escherichia coli O45 H2 str 03 EN 705
4 reactions and 4 genes.

- Adenine + 5-Phospho-alpha-D-ribose 1-diphosphate → AMP + Diphosphate in the cytosol. Adenine Phosphoribosyltransferase (EC 2.4.2.7, 2.4.2.8), encoded by KEU_RS0114595.
- Guanine + 5-Phospho-alpha-D-ribose 1-diphosphate → GMP + Diphosphate in the cytosol. Guanine Phosphoribosyltransferase (EC 2.4.2.22, 2.4.2.7, 2.4.2.8), encoded by KEU_RS0100555 or KEU_RS0107950.
- Hypoxanthine + 5-Phospho-alpha-D-ribose 1-diphosphate → IMP + Diphosphate in the cytosol. Hypoxanthine Phosphoribosyltransferase (Hypoxanthine) (EC 2.4.2.8), encoded by KEU_RS0100555.
- 5-Phospho-alpha-D-ribose 1-diphosphate + uracil → Diphosphate + UMP in the cytosol. uracil phosphoribosyltransferase (EC 2.4.2.9), encoded by unknown gene and KEU_RS0121225.

Genes: KEU_RS0114595, KEU_RS0100555, KEU_RS0107950, KEU_RS0121225